# Metabolic pathways - Daucus carota (carrot) (part 12 of 13)
KEGG pathway dcr01100
Organism: Daucus carota (carrot) (Eukaryotes > Plants > Eudicots > Parsley family)
The steps and any description are KEGG's general ones. This genome's genes are matched to them by orthology.

[Further reactions]
* Ethanol <=> Acetaldehyde. Ethanol + NADP+ <=> Acetaldehyde + NADPH + H+ (R00746, EC 1.1.1.2). Catalysed by alcohol dehydrogenase (NADP+): 108196455, 108196999, 108197733, 108199897, 108222477.
* Ethanol <=> Acetaldehyde. Ethanol + NAD+ <=> Acetaldehyde + NADH + H+ (R00754, EC 1.1.1.1). Catalysed by S-(hydroxymethyl)glutathione dehydrogenase / alcohol dehydrogenase: 108205051, 108212174, 108214322, 108214323, 108214324, 108214325, 108225144; alcohol dehydrogenase class-P: 108199816, 108199900, 108214136, 108217675, 108217676.
* 2-(alpha-Hydroxyethyl)thiamine diphosphate <=> Acetaldehyde. Acetaldehyde + Thiamin diphosphate <=> 2-(alpha-Hydroxyethyl)thiamine diphosphate (R00755, EC 4.1.1.1). Catalysed by pyruvate decarboxylase: 108209732, 108216609, 108217920, 108222368, 108223320.
* Sucrose 6'-phosphate <=> UDP-glucose. UDP-glucose + D-Fructose 6-phosphate <=> UDP + Sucrose 6'-phosphate (R00766, EC 2.4.1.14). Catalysed by sucrose-phosphate synthase: 108193934, 108214238, 108218718, 108220526, 108226543.
* D-Sorbitol <=> D-Fructose. D-Sorbitol + NAD+ <=> D-Fructose + NADH + H+ (R00875, EC 1.1.1.14). Catalysed by L-iditol 2-dehydrogenase: 108222781, 108223323.
* Dolichyl phosphate D-mannose <=> GDP-mannose + Dolichyl phosphate. GDP-mannose + Dolichyl phosphate <=> GDP + Dolichyl phosphate D-mannose (R01009, EC 2.4.1.83). Catalysed by dolichol-phosphate mannosyltransferase: 108205100; dolichol phosphate-mannose biosynthesis regulatory protein: 108211691; dolichol-phosphate mannosyltransferase subunit 3: 108204474, 108216665.
* D-Ribose <=> D-Ribose 5-phosphate. ATP + D-Ribose <=> ADP + D-Ribose 5-phosphate (R01051, EC 2.7.1.15). Catalysed by ribokinase: 108227215.
* ADP-ribose <=> D-Ribose 5-phosphate. ADP-ribose + H2O <=> AMP + D-Ribose 5-phosphate (R01054, EC 3.6.1.13, 3.6.1.53). Catalysed by manganese-dependent ADP-ribose/CDP-alcohol diphosphatase: 108206584; ADP-ribose/FAD diphosphatase: 108224652.
* L-Asparagine <=> 3-Cyano-L-alanine. L-Asparagine <=> 3-Cyano-L-alanine + H2O (R01267, EC 3.5.5.4, 4.2.1.65). Catalysed by beta-cyano-L-alanine hydratase/nitrilase: 108215255.
* Nicotinamide-beta-riboside <=> Nicotinamide. Nicotinamide-beta-riboside + H2O <=> Nicotinamide + D-Ribose (R01273, EC 3.2.2.3). Catalysed by uridine nucleosidase: 108205583, 108228136.
* 2-Oxosuccinamate <=> Oxaloacetate. 2-Oxosuccinamate + H2O <=> Oxaloacetate + Ammonia (R00348, EC 3.5.1.3). Catalysed by omega-amidase: 108196858.
* Phenyllactate <=> Phenylpyruvate. Phenyllactate + NAD+ <=> Phenylpyruvate + NADH + H+ (R01370, EC 1.1.1.237). Catalysed by hydroxyphenylpyruvate reductase: 108209340.
* Phenyllactate <=> Phenylpyruvate. Phenyllactate + NADP+ <=> Phenylpyruvate + NADPH + H+ (R01371, EC 1.1.1.237). Catalysed by hydroxyphenylpyruvate reductase: 108209340.
* Acyl-[acyl-carrier protein] <=> trans-2,3-Dehydroacyl-[acyl-carrier protein]. Acyl-[acyl-carrier protein] + NADP+ <=> trans-2,3-Dehydroacyl-[acyl-carrier protein] + NADPH + H+ (R01404, EC 1.3.1.10, 1.3.1.-). Catalysed by enoyl-[acyl-carrier protein] reductase I: 108209856, 108224380; mitochondrial enoyl-[acyl-carrier protein] reductase / trans-2-enoyl-CoA reductase: 108208087, 108208867.
* 1,4-beta-D-Xylan <=> D-Xylose. D-Xylose + 1,4-beta-D-Xylan <=> 1,4-beta-D-Xylan + H2O (R01433, EC 3.2.1.37). Catalysed by xylan 1,4-beta-xylosidase: 108205137, 108223784, 108227968.
* D-Xylose <=> D-Xylulose (R01432, EC 5.3.1.5). Catalysed by xylose isomerase: 108222893.
* alpha-D-Xylose 1-phosphate <=> UDP-D-xylose. UTP + alpha-D-Xylose 1-phosphate <=> Diphosphate + UDP-D-xylose (R01471, EC 2.7.7.64). Catalysed by UDP-sugar pyrophosphorylase: 108204601.
* Deoxycytidine <=> dCMP. dCMP + H2O <=> Deoxycytidine + Orthophosphate (R01664, EC 3.1.3.5, 3.1.3.89). Catalysed by 5'/3'-nucleotidase: 108193865, 108193871, 108196165, 108197837, 108201951, 108205840, 108221528; 5'-deoxynucleotidase: 108197469, 108220194.
* Butanoic acid <=> Butanoyl-CoA. ATP + Butanoic acid + CoA <=> AMP + Diphosphate + Butanoyl-CoA (R01176, EC 6.2.1.2). Catalysed by acetate/butyrate---CoA ligase: 108196447, 108202452.
* Pyridoxal <=> Pyridoxine. Pyridoxine + NADP+ <=> Pyridoxal + NADPH + H+ (R01708, EC 1.1.1.65). Catalysed by pyridoxine 4-dehydrogenase: 108210442.
* Pyridoxal <=> Pyridoxamine. Pyridoxamine + H2O + Oxygen <=> Pyridoxal + Ammonia + Hydrogen peroxide (R01710, EC 1.4.3.5). Catalysed by pyridoxamine 5'-phosphate oxidase: 108210067.
* Pyridoxal <=> Pyridoxine. Pyridoxine + Oxygen <=> Pyridoxal + Hydrogen peroxide (R01711, EC 1.4.3.5). Catalysed by pyridoxamine 5'-phosphate oxidase: 108210067.
* (R)-S-Lactoylglutathione <=> (R)-Lactate. (R)-S-Lactoylglutathione + H2O <=> Glutathione + (R)-Lactate (R01736, EC 3.1.2.6). Catalysed by hydroxyacylglutathione hydrolase: 108216001, 108227848.
* ADP-ribose <=> alpha-D-Ribose 1-phosphate. ADP-ribose + H2O <=> alpha-D-Ribose 1-phosphate + AMP (R01885, EC 3.6.1.21). Catalysed by ADP-sugar diphosphatase: 108206244.
* D-Glucosamine <=> D-Glucosamine 6-phosphate. ATP + D-Glucosamine <=> ADP + D-Glucosamine 6-phosphate (R01961, EC 2.7.1.1). Catalysed by hexokinase: 108195986, 108199548, 108203143, 108209997, 108225510.
* Imidazole-4-acetaldehyde <=> Imidazole-4-acetate. Imidazole-4-acetaldehyde + NAD+ + H2O <=> Imidazole-4-acetate + NADH + H+ (R04065, EC 1.2.1.3). Catalysed by aldehyde dehydrogenase (NAD+): 108192274, 108192311, 108196935, 108197406, 108199229, 108203450, 108208439, 108210570, 108214111, 108223742; aldehyde dehydrogenase family 7 member A1: 108228021.
* 5alpha-Pregnane-3,20-dione <=> Progesterone. 5alpha-Pregnane-3,20-dione + NADP+ <=> Progesterone + NADPH + H+ (R02208, EC 1.3.1.22). Catalysed by 3-oxo-5-alpha-steroid 4-dehydrogenase 3 / polyprenol reductase: 108203137.
* Arachidonate <=> Phosphatidylcholine. Phosphatidylcholine + H2O <=> 1-Acyl-sn-glycero-3-phosphocholine + Arachidonate (R01317, EC 3.1.1.4). Catalysed by secretory phospholipase A2: 108192977, 108219696; TAG lipase / steryl ester hydrolase / phospholipase A2 / LPA acyltransferase: 108218692, 108225086.
* Nicotinamide-beta-riboside <=> Nicotinamide D-ribonucleotide. Nicotinamide D-ribonucleotide + H2O <=> Nicotinamide-beta-riboside + Orthophosphate (R02323, EC 3.1.3.5, 3.1.3.-). Catalysed by 5'/3'-nucleotidase: 108193865, 108193871, 108196165, 108197837, 108201951, 108205840, 108221528; pyrimidine and pyridine-specific 5'-nucleotidase: 108212995.
* Nicotinamide D-ribonucleotide <=> NAD+. NAD+ + H2O <=> AMP + Nicotinamide D-ribonucleotide (R00103, EC 3.6.1.22, 3.6.1.9). Catalysed by ectonucleotide pyrophosphatase/phosphodiesterase family member 1/3: 108218668; NAD+ diphosphatase: 108211032, 108224069.
* Nicotinamide D-ribonucleotide <=> NAD+. ATP + Nicotinamide D-ribonucleotide <=> Diphosphate + NAD+ (R00137, EC 2.7.7.1, 2.7.7.18). Catalysed by nicotinamide mononucleotide adenylyltransferase: 108209361, 108216237.
* Deoxycytidine <=> Deoxyuridine. Deoxycytidine + H2O <=> Deoxyuridine + Ammonia (R02485, EC 3.5.4.5). Catalysed by cytidine deaminase: 108193668.
* Deoxyuridine <=> dUMP. ATP + Deoxyuridine <=> ADP + dUMP (R02099, EC 2.7.1.21). Catalysed by thymidine kinase: 108206451, 108225514.
* Deoxyuridine <=> dUMP. dUMP + H2O <=> Deoxyuridine + Orthophosphate (R02102, EC 3.1.3.5, 3.1.3.89). Catalysed by 5'/3'-nucleotidase: 108193865, 108193871, 108196165, 108197837, 108201951, 108205840, 108221528; 5'-deoxynucleotidase: 108197469, 108220194.
* Cinnamaldehyde <=> Cinnamoyl-CoA. Cinnamaldehyde + CoA + NADP+ <=> Cinnamoyl-CoA + NADPH + H+ (R02506, EC 1.2.1.44). Catalysed by cinnamoyl-CoA reductase: 108196096, 108211420, 108211933, 108212209, 108227809, 108228129.
* Cinnamoyl-CoA <=> trans-Cinnamate. ATP + trans-Cinnamate + CoA <=> AMP + Diphosphate + Cinnamoyl-CoA (R02255, EC 6.2.1.12). Catalysed by 4-coumarate--CoA ligase: 108193188, 108193321, 108198861, 108204759, 108206420, 108223931, 108223993, 108227923.
* (R)-S-Lactoylglutathione <=> Methylglyoxal. (R)-S-Lactoylglutathione <=> Glutathione + Methylglyoxal (R02530, EC 4.4.1.5). Catalysed by lactoylglutathione lyase: 108197190, 108204641, 108205728, 108220267.
* Prostaglandin F2alpha <=> Prostaglandin E2. Prostaglandin F2alpha + NADP+ <=> Prostaglandin E2 + NADPH + H+ (R02581, EC 1.1.1.184, 1.1.1.189). Catalysed by carbonyl reductase 1: 108195668, 108220398, 108220469.
* Prostaglandin E2 <=> Prostaglandin H2. Prostaglandin H2 <=> Prostaglandin E2 (R02265, EC 5.3.99.3). Catalysed by microsomal prostaglandin-E synthase 2: 108201791; cytosolic prostaglandin-E synthase: 108225378.
* N-Trimethyl-2-aminoethylphosphonate <=> CMP-N-trimethyl-2-aminoethylphosphonate. CTP + N-Trimethyl-2-aminoethylphosphonate <=> Diphosphate + CMP-N-trimethyl-2-aminoethylphosphonate (R02590, EC 2.7.7.15). Catalysed by choline-phosphate cytidylyltransferase: 108195981, 108205221, 108217716, 108220243.
* beta-D-Fructose 2,6-bisphosphate <=> beta-D-Fructose 6-phosphate. beta-D-Fructose 2,6-bisphosphate + H2O <=> beta-D-Fructose 6-phosphate + Orthophosphate (R02731, EC 3.1.3.46). Catalysed by 6-phosphofructo-2-kinase / fructose-2,6-biphosphatase 3: 108209554.
* beta-D-Fructose 6-phosphate <=> alpha-D-Glucose 6-phosphate. alpha-D-Glucose 6-phosphate <=> beta-D-Fructose 6-phosphate (R02740, EC 5.3.1.9). Catalysed by glucose-6-phosphate isomerase: 108214821, 108227561.
* 2-Deoxy-D-ribose 5-phosphate <=> Deoxyribose. 2-Deoxy-D-ribose 5-phosphate + ADP <=> Deoxyribose + ATP (R02750, EC 2.7.1.15). Catalysed by ribokinase: 108227215.
* 3-Oxoacyl-[acyl-carrier protein] <=> (3R)-3-Hydroxyacyl-[acyl-carrier protein]. (3R)-3-Hydroxyacyl-[acyl-carrier protein] + NADP+ <=> 3-Oxoacyl-[acyl-carrier protein] + NADPH + H+ (R02767, EC 1.1.1.100). Catalysed by 3-oxoacyl-[acyl-carrier protein] reductase: 108197291, 108206006, 108213745, 108220621.
* (3R)-3-Hydroxyacyl-[acyl-carrier protein] <=> trans-2,3-Dehydroacyl-[acyl-carrier protein]. (3R)-3-Hydroxyacyl-[acyl-carrier protein] <=> trans-2,3-Dehydroacyl-[acyl-carrier protein] + H2O (R10208, EC 4.2.1.59). Catalysed by 3-hydroxyacyl-[acyl-carrier-protein] dehydratase: 108224992.
* UDPMurNAc(oyl-L-Ala-D-gamma-Glu-L-Lys-D-Ala-D-Ala) <=> MurAc(oyl-L-Ala-D-gamma-Glu-L-Lys-D-Ala-D-Ala)-diphospho-undecaprenol. UDPMurNAc(oyl-L-Ala-D-gamma-Glu-L-Lys-D-Ala-D-Ala) + di-trans,poly-cis-Undecaprenyl phosphate <=> UMP + MurAc(oyl-L-Ala-D-gamma-Glu-L-Lys-D-Ala-D-Ala)-diphospho-undecaprenol (R05629, EC 2.7.8.13). Catalysed by phospho-N-acetylmuramoyl-pentapeptide-transferase: 108204592.
* MurAc(oyl-L-Ala-D-gamma-Glu-L-Lys-D-Ala-D-Ala)-diphospho-undecaprenol <=> Undecaprenyl-diphospho-N-acetylmuramoyl-(N-acetylglucosamine)-L-alanyl-gamma-D-glutamyl-L-lysyl-D-alanyl-D-alanine. MurAc(oyl-L-Ala-D-gamma-Glu-L-Lys-D-Ala-D-Ala)-diphospho-undecaprenol + UDP-N-acetyl-alpha-D-glucosamine <=> Undecaprenyl-diphospho-N-acetylmuramoyl-(N-acetylglucosamine)-L-alanyl-gamma-D-glutamyl-L-lysyl-D-alanyl-D-alanine + UDP (R05662, EC 2.4.1.227). Catalysed by UDP-N-acetylglucosamine--N-acetylmuramyl-(pentapeptide) pyrophosphoryl-undecaprenol N-acetylglucosamine transferase: 108216290.
* XTP <=> Xanthosine 5'-phosphate. XTP + H2O <=> Xanthosine 5'-phosphate + Diphosphate (R02720, EC 3.6.1.66). Catalysed by XTP/dITP diphosphohydrolase: 108211609.
* Tropine <=> Tropinone. Tropine + NADP+ <=> Tropinone + NADPH + H+ (R02832, EC 1.1.1.206). Catalysed by tropinone reductase I: 108196601, 108197361, 108199399, 108209092, 108209386, 108210922, 108211415, 108211614, 108214476, 108219257.
* Pantetheine <=> Pantetheine 4'-phosphate. ATP + Pantetheine <=> ADP + Pantetheine 4'-phosphate (R02971, EC 2.7.1.33). Catalysed by type II pantothenate kinase: 108193552.
* Leukotriene B4 <=> Leukotriene A4. Leukotriene A4 + H2O <=> Leukotriene B4 (R03057, EC 3.3.2.6). Catalysed by leukotriene-A4 hydrolase: 108209535.
* Kaempferol <=> Dihydrokaempferol. Dihydrokaempferol + 2-Oxoglutarate + Oxygen <=> Kaempferol + Succinate + CO2 + H2O (R03126, EC 1.14.20.6). Catalysed by flavonol synthase: 108203535, 108221899.
* 4-Trimethylammoniobutanal <=> 4-Trimethylammoniobutanoate. 4-Trimethylammoniobutanal + NAD+ + H2O <=> 4-Trimethylammoniobutanoate + NADH + H+ (R03283, EC 1.2.1.3). Catalysed by aldehyde dehydrogenase (NAD+): 108192274, 108192311, 108196935, 108197406, 108199229, 108203450, 108208439, 108210570, 108214111, 108223742; aldehyde dehydrogenase family 7 member A1: 108228021.
* (R)-3-(4-Hydroxyphenyl)lactate <=> 3-(4-Hydroxyphenyl)pyruvate. (R)-3-(4-Hydroxyphenyl)lactate + NAD+ <=> 3-(4-Hydroxyphenyl)pyruvate + NADH + H+ (R03337, EC 1.1.1.237). Catalysed by hydroxyphenylpyruvate reductase: 108209340.
* (R)-3-(4-Hydroxyphenyl)lactate <=> 3-(4-Hydroxyphenyl)pyruvate. (R)-3-(4-Hydroxyphenyl)lactate + NADP+ <=> 3-(4-Hydroxyphenyl)pyruvate + NADPH + H+ (R03339, EC 1.1.1.237). Catalysed by hydroxyphenylpyruvate reductase: 108209340.
* (R)-3-(3,4-Dihydroxyphenyl)lactate <=> 3-(3,4-Dihydroxyphenyl)pyruvate. (R)-3-(3,4-Dihydroxyphenyl)lactate + NAD+ <=> 3-(3,4-Dihydroxyphenyl)pyruvate + NADH + H+ (R03373, EC 1.1.1.237). Catalysed by hydroxyphenylpyruvate reductase: 108209340.
* 1D-myo-Inositol 3,4,5,6-tetrakisphosphate <=> 1D-myo-Inositol 1,3,4,5,6-pentakisphosphate. ATP + 1D-myo-Inositol 3,4,5,6-tetrakisphosphate <=> ADP + 1D-myo-Inositol 1,3,4,5,6-pentakisphosphate (R03479, EC 2.7.1.134). Catalysed by inositol-1,3,4-trisphosphate 5/6-kinase / inositol-tetrakisphosphate 1-kinase: 108205361, 108209750, 108211360, 108213312, 108215400, 108215892.
* 2-Hydroxyglutarate <=> 2-Oxoglutarate. 2-Hydroxyglutarate + FAD <=> 2-Oxoglutarate + FADH2 (R03534, EC 1.1.99.2). Catalysed by 2-hydroxyglutarate dehydrogenase: 108224905.
* 3'-AMP <=> Adenosine. 3'-AMP + H2O <=> Adenosine + Orthophosphate (R01562, EC 3.1.3.6). Catalysed by 5'/3'-nucleotidase: 108193865, 108193871, 108196165, 108197837, 108201951, 108205840, 108221528.
* 3'-UMP <=> Uridine. 3'-UMP + H2O <=> Uridine + Orthophosphate (R01877, EC 3.1.3.6). Catalysed by 5'/3'-nucleotidase: 108193865, 108193871, 108196165, 108197837, 108201951, 108205840, 108221528.
* Cyanate <=> Carbamate. Cyanate + H+ + HCO3- <=> CO2 + Carbamate (R03546, EC 4.2.1.104). Catalysed by cyanate lyase: 108203185.
* Carbamate <=> Carbamoyl phosphate. ATP + Carbamate <=> ADP + Carbamoyl phosphate (R01395, EC 6.3.5.5). Catalysed by carbamoyl-phosphate synthase large subunit: 108195906, 108223020; carbamoyl-phosphate synthase small subunit: 108219249.
* L-Selenocysteine <=> L-Alanine + Hydrogen selenide. L-Selenocysteine + Reduced acceptor <=> Hydrogen selenide + L-Alanine + Acceptor (R03599, EC 4.4.1.16). Catalysed by cysteine desulfurase / selenocysteine lyase: 108192928.
* (9Z,11E)-(13S)-13-Hydroperoxyoctadeca-9,11-dienoic acid <=> Linoleate. Linoleate + Oxygen <=> (9Z,11E)-(13S)-13-Hydroperoxyoctadeca-9,11-dienoic acid (R03626, EC 1.13.11.12). Catalysed by lipoxygenase: 108195869, 108196505, 108198193, 108205599, 108206933, 108223175.
* Linoleate <=> Phosphatidylcholine. Phosphatidylcholine + H2O <=> 1-Acyl-sn-glycero-3-phosphocholine + Linoleate (R07064, EC 3.1.1.4). Catalysed by secretory phospholipase A2: 108192977, 108219696; TAG lipase / steryl ester hydrolase / phospholipase A2 / LPA acyltransferase: 108218692, 108225086.
* Glutaminyl-tRNA <=> L-Glutamine. ATP + L-Glutamine + tRNA(Gln) <=> AMP + Diphosphate + Glutaminyl-tRNA (R03652, EC 6.1.1.18). Catalysed by glutaminyl-tRNA synthetase: 108194270, 108227167.
* Aminoacetone <=> Methylglyoxal. Aminoacetone + H2O + Oxygen <=> Methylglyoxal + Ammonia + Hydrogen peroxide (R02529, EC 1.4.3.21). Catalysed by primary-amine oxidase: 108196758, 108197671, 108199578, 108209440, 108223494, 108227711.
* Phylloquinone <=> Phylloquinol. Phylloquinone + NADH + H+ <=> Phylloquinol + NAD+ (R03816, EC 1.6.5.2). Catalysed by NAD(P)H dehydrogenase (quinone): 108193633, 108197990, 108204475, 108206687, 108210644, 108225476.
* Tryparedoxin <=> Tryparedoxin disulfide. 2'-Deoxyribonucleoside diphosphate + Tryparedoxin disulfide + H2O <=> Ribonucleoside diphosphate + Tryparedoxin (R08363, EC 1.17.4.1). Catalysed by ribonucleoside-diphosphate reductase subunit M1: 108212642, 108214210; ribonucleoside-diphosphate reductase subunit M2: 108199407, 108210735.
* Protein lysine <=> Protein N6-methyl-L-lysine. Protein lysine + S-Adenosyl-L-methionine <=> Protein N6-methyl-L-lysine + S-Adenosyl-L-homocysteine (R03875, EC 2.1.1.354, 2.1.1.355, 2.1.1.356, 2.1.1.357, 2.1.1.368, 2.1.1.369, 2.1.1.60). Catalysed by [histone H3]-lysine9 N-trimethyltransferase EHMT: 108203736, 108205268, 108219203; [histone H3]-lysine4/36 N-trimethyltransferase SMYD: 108216981; [histone H3]-lysine27 N-trimethyltransferase EZH2: 108205006; [histone H3]-lysine36 N-dimethyltransferase SETMAR: 108218432; calmodulin-lysine N-methyltransferase: 108227503; [histone H3]-lysine4 N-trimethyltransferase ATXR3: 108214211, 108227108; [histone H3]-lysine9 N-dimethyltransferase: 108202884, 108218865, 108223388; [histone H3]-lysine27 N-methyltransferase: 108225469.
* Protein N6-methyl-L-lysine <=> Protein N6,N6-dimethyl-L-lysine. S-Adenosyl-L-methionine + Protein N6-methyl-L-lysine <=> S-Adenosyl-L-homocysteine + Protein N6,N6-dimethyl-L-lysine (R04866, EC 2.1.1.354, 2.1.1.355, 2.1.1.356, 2.1.1.357, 2.1.1.368, 2.1.1.60). Catalysed by [histone H3]-lysine9 N-trimethyltransferase EHMT: 108203736, 108205268, 108219203; [histone H3]-lysine4/36 N-trimethyltransferase SMYD: 108216981; [histone H3]-lysine27 N-trimethyltransferase EZH2: 108205006; [histone H3]-lysine36 N-dimethyltransferase SETMAR: 108218432; calmodulin-lysine N-methyltransferase: 108227503; [histone H3]-lysine4 N-trimethyltransferase ATXR3: 108214211, 108227108; [histone H3]-lysine9 N-dimethyltransferase: 108202884, 108218865, 108223388.
* Protein N6,N6-dimethyl-L-lysine <=> Protein N6,N6,N6-trimethyl-L-lysine. S-Adenosyl-L-methionine + Protein N6,N6-dimethyl-L-lysine <=> S-Adenosyl-L-homocysteine + Protein N6,N6,N6-trimethyl-L-lysine (R04867, EC 2.1.1.354, 2.1.1.355, 2.1.1.356, 2.1.1.60). Catalysed by [histone H3]-lysine9 N-trimethyltransferase EHMT: 108203736, 108205268, 108219203; [histone H3]-lysine4/36 N-trimethyltransferase SMYD: 108216981; [histone H3]-lysine27 N-trimethyltransferase EZH2: 108205006; calmodulin-lysine N-methyltransferase: 108227503; [histone H3]-lysine4 N-trimethyltransferase ATXR3: 108214211, 108227108.
* Glutaminyl-tRNA <=> L-Glutamyl-tRNA(Gln). Glutaminyl-tRNA + L-Glutamate + Orthophosphate + ADP <=> L-Glutamyl-tRNA(Gln) + L-Glutamine + ATP + H2O (R03905, EC 6.3.5.7). Catalysed by aspartyl-tRNA(Asn)/glutamyl-tRNA(Gln) amidotransferase subunit A: 108217664; aspartyl-tRNA(Asn)/glutamyl-tRNA(Gln) amidotransferase subunit B: 108205337; aspartyl-tRNA(Asn)/glutamyl-tRNA(Gln) amidotransferase subunit C: 108209866.
* 1,4-beta-D-Xylan <=> UDP-D-xylose. UDP-D-xylose + 1,4-beta-D-Xylan <=> UDP + 1,4-beta-D-Xylan (R03928, EC 2.4.2.24). Catalysed by 1,4-beta-D-xylan synthase: 108223639.
* 3'-CMP <=> Cytidine. 3'-CMP + H2O <=> Cytidine + Orthophosphate (R02370, EC 3.1.3.6). Catalysed by 5'/3'-nucleotidase: 108193865, 108193871, 108196165, 108197837, 108201951, 108205840, 108221528.
* 3-Hydroxyisovaleryl-CoA <=> 3-Methylcrotonyl-CoA. 3-Hydroxyisovaleryl-CoA <=> 3-Methylcrotonyl-CoA + H2O (R04137, EC 4.2.1.17). Catalysed by enoyl-CoA hydratase: 108200336.
* Globoside <=> alpha-D-Galactosyl-(1->4)-beta-D-galactosyl-(1->4)-beta-D-glucosyl-(1<->1)-ceramide. alpha-D-Galactosyl-(1->4)-beta-D-galactosyl-(1->4)-beta-D-glucosyl-(1<->1)-ceramide + N-Acetyl-D-galactosamine <=> Globoside + H2O (R04184, EC 3.2.1.52). Catalysed by hexosaminidase: 108194480, 108200616, 108217068, 108218918.
* alpha-D-Galactosyl-(1->4)-beta-D-galactosyl-(1->4)-beta-D-glucosyl-(1<->1)-ceramide <=> Lactosylceramide. alpha-D-Galactosyl-(1->4)-beta-D-galactosyl-(1->4)-beta-D-glucosyl-(1<->1)-ceramide + H2O <=> D-Galactose + Lactosylceramide (R03618, EC 3.2.1.22). Catalysed by alpha-galactosidase: 108200220, 108211888, 108215094, 108224678.
* (2S,3S)-3-Hydroxy-2-methylbutanoyl-CoA <=> 2-Methylbut-2-enoyl-CoA. (2S,3S)-3-Hydroxy-2-methylbutanoyl-CoA <=> 2-Methylbut-2-enoyl-CoA + H2O (R04204, EC 4.2.1.17). Catalysed by enoyl-CoA hydratase: 108200336.
* 2-Methylbut-2-enoyl-CoA <=> (S)-2-Methylbutanoyl-CoA. (S)-2-Methylbutanoyl-CoA + Acceptor <=> 2-Methylbut-2-enoyl-CoA + Reduced acceptor (R03172, EC 1.3.8.7). Catalysed by acyl-CoA dehydrogenase: 108192261, 108199563.
* 2-Aminoethylphosphonate <=> CMP-2-aminoethylphosphonate. CTP + 2-Aminoethylphosphonate <=> Diphosphate + CMP-2-aminoethylphosphonate (R04247, EC 2.7.7.14). Catalysed by ethanolamine-phosphate cytidylyltransferase: 108219613, 108228092.
* CMP-2-aminoethylphosphonate <=> Diacylglyceryl-2-aminoethylphosphonate. CMP-2-aminoethylphosphonate + 1,2-Diacyl-sn-glycerol <=> CMP + Diacylglyceryl-2-aminoethylphosphonate (R04920, EC 2.7.8.1). Catalysed by ethanolaminephosphotransferase: 108193658, 108199873.
* O-1-Alk-1-enyl-2-acyl-sn-glycero-3-phosphoethanolamine <=> 1-Alkenyl-2-acylglycerol. O-1-Alk-1-enyl-2-acyl-sn-glycero-3-phosphoethanolamine + H2O <=> 1-Alkenyl-2-acylglycerol + Ethanolamine phosphate (R07381, EC 3.1.4.3). Catalysed by phospholipase C: 108206809, 108210131, 108216797, 108219749.
* O-1-Alk-1-enyl-2-acyl-sn-glycero-3-phosphoethanolamine <=> 1-Alkenyl-2-acylglycerol. O-1-Alk-1-enyl-2-acyl-sn-glycero-3-phosphoethanolamine + CMP <=> 1-Alkenyl-2-acylglycerol + CDP-ethanolamine (R07384, EC 2.7.8.1). Catalysed by ethanolaminephosphotransferase: 108193658, 108199873.
* Phosphatidylinositol-3,4,5-trisphosphate <=> 1-Phosphatidyl-D-myo-inositol 4,5-bisphosphate. Phosphatidylinositol-3,4,5-trisphosphate + H2O <=> 1-Phosphatidyl-D-myo-inositol 4,5-bisphosphate + Orthophosphate (R04513, EC 3.1.3.67). Catalysed by phosphatidylinositol-3,4,5-trisphosphate 3-phosphatase and dual-specificity protein phosphatase PTEN: 108202642, 108204445, 108207332, 108211545.
* D-Galactosyl-N-acetyl-D-galactosaminyl-(N-acetylneuraminyl)-D-galactosyl-D-glucosylceramide <=> N-Acetyl-D-galactosaminyl-(N-acetylneuraminyl)-D-galactosyl-D-glucosylceramide. D-Galactosyl-N-acetyl-D-galactosaminyl-(N-acetylneuraminyl)-D-galactosyl-D-glucosylceramide + H2O <=> N-Acetyl-D-galactosaminyl-(N-acetylneuraminyl)-D-galactosyl-D-glucosylceramide + D-Galactose (R04633, EC 3.2.1.23). Catalysed by beta-galactosidase: 108223418.
* N-Acetyl-D-galactosaminyl-(N-acetylneuraminyl)-D-galactosyl-D-glucosylceramide <=> GM3. N-Acetyl-D-galactosaminyl-(N-acetylneuraminyl)-D-galactosyl-D-glucosylceramide + H2O <=> GM3 + N-Acetyl-D-galactosamine (R04586, EC 3.2.1.52). Catalysed by hexosaminidase: 108194480, 108200616, 108217068, 108218918.
* 5-Hydroxyindoleacetaldehyde <=> 5-Hydroxyindoleacetate. 5-Hydroxyindoleacetaldehyde + NAD+ + H2O <=> 5-Hydroxyindoleacetate + H+ + NADH (R04903, EC 1.2.1.3). Catalysed by aldehyde dehydrogenase (NAD+): 108192274, 108192311, 108196935, 108197406, 108199229, 108203450, 108208439, 108210570, 108214111, 108223742; aldehyde dehydrogenase family 7 member A1: 108228021.
* 5-Hydroxykynurenamine <=> 5-Hydroxykynurenine. 5-Hydroxykynurenamine + CO2 <=> 5-Hydroxykynurenine (R04909, EC 4.1.1.28). Catalysed by aromatic-L-amino-acid/L-tryptophan decarboxylase: 108208280, 108208398, 108208429, 108210421, 108213431, 108213777, 108224080.
* L-Selenocystathionine <=> Selenohomocysteine. L-Selenocystathionine + H2O <=> Selenohomocysteine + Ammonia + Pyruvate (R04941, EC 4.4.1.13). Catalysed by cysteine-S-conjugate beta-lyase: 108219098, 108225237.
* Selenohomocysteine <=> L-Selenomethionine. Selenohomocysteine + 5-Methyltetrahydropteroyltri-L-glutamate <=> L-Selenomethionine + Tetrahydropteroyltri-L-glutamate (R09365, EC 2.1.1.14). Catalysed by 5-methyltetrahydropteroyltriglutamate--homocysteine methyltransferase: 108214346, 108214833, 108218583, 108227519.
* L-Selenomethionine <=> Methaneselenol. L-Selenomethionine + H2O <=> Methaneselenol + Ammonia + 2-Oxobutanoate (R04770, EC 4.4.1.11). Catalysed by methionine-gamma-lyase: 108209382.
* L-Selenomethionine <=> Se-Methylselenomethionine. S-Adenosyl-L-methionine + L-Selenomethionine <=> S-Adenosyl-L-homocysteine + Se-Methylselenomethionine (R04772, EC 2.1.1.12). Catalysed by methionine S-methyltransferase: 108204565.
* L-Selenomethionine <=> Selenomethionyl-tRNA(Met). ATP + L-Selenomethionine + tRNA(Met) <=> AMP + Diphosphate + Selenomethionyl-tRNA(Met) (R04773, EC 6.1.1.10). Catalysed by methionyl-tRNA synthetase: 108194471, 108199544, 108219485, 108220659.
* GA1 <=> GA2. GA1 + H2O <=> GA2 + D-Galactose (R05112, EC 3.2.1.23). Catalysed by beta-galactosidase: 108223418.
* GA2 <=> Lactosylceramide. GA2 + H2O <=> Lactosylceramide + N-Acetyl-D-galactosamine (R03492, EC 3.2.1.52). Catalysed by hexosaminidase: 108194480, 108200616, 108217068, 108218918.
* Guanosine 3'-phosphate <=> Guanosine. Guanosine 3'-phosphate + H2O <=> Guanosine + Orthophosphate (R02148, EC 3.1.3.6). Catalysed by 5'/3'-nucleotidase: 108193865, 108193871, 108196165, 108197837, 108201951, 108205840, 108221528.
* trans-3-Chloroacrylic acid <=> trans-3-Chloroallyl aldehyde. trans-3-Chloroallyl aldehyde + H2O <=> trans-3-Chloroacrylic acid + 2 H+ (R05237, EC 1.2.1.3). Catalysed by aldehyde dehydrogenase (NAD+): 108192274, 108192311, 108196935, 108197406, 108199229, 108203450, 108208439, 108210570, 108214111, 108223742.
* trans-3-Chloroallyl aldehyde <=> trans-3-Chloro-2-propene-1-ol. trans-3-Chloro-2-propene-1-ol + NAD+ <=> trans-3-Chloroallyl aldehyde + NADH + H+ (R05233, EC 1.1.1.1). Catalysed by S-(hydroxymethyl)glutathione dehydrogenase / alcohol dehydrogenase: 108205051, 108212174, 108214322, 108214323, 108214324, 108214325, 108225144.
* cis-3-Chloroacrylic acid <=> cis-3-Chloroallyl aldehyde. cis-3-Chloroallyl aldehyde + H2O <=> cis-3-Chloroacrylic acid + 2 H+ (R05238, EC 1.2.1.3). Catalysed by aldehyde dehydrogenase (NAD+): 108192274, 108192311, 108196935, 108197406, 108199229, 108203450, 108208439, 108210570, 108214111, 108223742.
* cis-3-Chloroallyl aldehyde <=> cis-3-Chloro-2-propene-1-ol. cis-3-Chloro-2-propene-1-ol + NAD+ <=> cis-3-Chloroallyl aldehyde + NADH + H+ (R05234, EC 1.1.1.1). Catalysed by S-(hydroxymethyl)glutathione dehydrogenase / alcohol dehydrogenase: 108205051, 108212174, 108214322, 108214323, 108214324, 108214325, 108225144.
* Chloroacetic acid <=> Chloroacetaldehyde. Chloroacetaldehyde + NAD+ + H2O <=> Chloroacetic acid + NADH + H+ (R05286, EC 1.2.1.3). Catalysed by aldehyde dehydrogenase (NAD+): 108192274, 108192311, 108196935, 108197406, 108199229, 108203450, 108208439, 108210570, 108214111, 108223742.
* 1-Phosphatidyl-1D-myo-inositol 3,5-bisphosphate <=> 1-Phosphatidyl-1D-myo-inositol 3-phosphate. ATP + 1-Phosphatidyl-1D-myo-inositol 3-phosphate <=> ADP + 1-Phosphatidyl-1D-myo-inositol 3,5-bisphosphate (R05802, EC 2.7.1.150). Catalysed by 1-phosphatidylinositol-3-phosphate 5-kinase: 108195847, 108195990, 108199325, 108208814, 108216560, 108227460.
* L-Allothreonine <=> Glycine. L-Allothreonine <=> Glycine + Acetaldehyde (R06171, EC 4.1.2.48). Catalysed by threonine aldolase: 108204936.
* Kaempferol <=> Quercetin. Kaempferol + [Reduced NADPH---hemoprotein reductase] + Oxygen <=> Quercetin + [Oxidized NADPH---hemoprotein reductase] + H2O (R06538, EC 1.14.14.82). Catalysed by flavonoid 3'-monooxygenase: 108216209.
* Cyanidin <=> Leucocyanidin. Cyanidin + Succinate + CO2 + 2 H2O <=> Leucocyanidin + 2-Oxoglutarate + Oxygen + H+ (R05036, EC 1.14.20.4). Catalysed by anthocyanidin synthase: 108209615.
* Leucocyanidin <=> Taxifolin. Leucocyanidin + NADP+ <=> Taxifolin + NADPH + H+ (R03636, EC 1.1.1.219). Catalysed by bifunctional dihydroflavonol 4-reductase/flavanone 4-reductase: 108216819, 108220625, 108222116, 108222765, 108222766, 108224331, 108224780.
* Leucocyanidin <=> Taxifolin. Leucocyanidin + 2-Oxoglutarate + Oxygen <=> Taxifolin + Succinate + CO2 + H2O (R05723, EC 1.14.20.4). Catalysed by anthocyanidin synthase: 108209615.
* 1-(1-Alkenyl)-sn-glycero-3-phosphoethanolamine <=> O-1-Alk-1-enyl-2-acyl-sn-glycero-3-phosphoethanolamine. O-1-Alk-1-enyl-2-acyl-sn-glycero-3-phosphoethanolamine + H2O <=> 1-(1-Alkenyl)-sn-glycero-3-phosphoethanolamine + Carboxylate (R07379, EC 3.1.1.4). Catalysed by secretory phospholipase A2: 108192977, 108219696; TAG lipase / steryl ester hydrolase / phospholipase A2 / LPA acyltransferase: 108218692, 108225086.
* Teasterone <=> Cathasterone. Cathasterone + Oxygen + Reduced acceptor <=> Teasterone + H2O + Acceptor (R07431, EC 1.14.-.-). Catalysed by 3-epi-6-deoxocathasterone 23-monooxygenase: 108219828; 3-epi-6-deoxocathasterone 23-monooxygenase: 108220552.
* Cathasterone <=> 6-Oxocampestanol. 6-Oxocampestanol + Oxygen + NADPH <=> Cathasterone + NADP+ + H2O (R07430, EC 1.14.13.-). Catalysed by steroid 22S-hydroxylase: 108220768.
* Campestanol <=> 6-Deoxocathasterone. Campestanol + Oxygen + [Reduced NADPH---hemoprotein reductase] <=> 6-Deoxocathasterone + [Oxidized NADPH---hemoprotein reductase] + H2O (R07454, EC 1.14.14.178). Catalysed by steroid 22S-hydroxylase: 108220768; steroid 22S-hydroxylase: 108221483, 108224415, 108227649.
* Typhasterol <=> Castasterone. Typhasterol + NADPH + H+ + Oxygen <=> Castasterone + NADP+ + H2O (R07470, EC 1.14.-.-). Catalysed by typhasterol/6-deoxotyphasterol 2alpha-hydroxylase: 108209078, 108219757, 108221888, 108222142.
